One subsystem of 1262993.0 (lanl/friendlyNets), a genome-scale metabolic model of Firmicutes bacterium CAG:791: 5 reactions and 4 genes.
The model file names no subsystems; reactions are grouped by the subsystem or pathway that their identifiers have in BiGG, VMH, KEGG or MetaCyc, so a group may be only a fragment of its pathway.

1. Propanoyl-CoA:carbon-dioxide ligase (ADP-forming), EC 6.4.1.3
   Propionyl-CoA + ATP + H2CO3 → D-methylmalonyl-CoA + ADP + Phosphate + H+  (cytosol)
   Genes: CCX65918.1

2. L-Isoleucine:2-oxoglutarate aminotransferase, EC 2.6.1.42
   L-Isoleucine + 2-Oxoglutarate ⇌ 3MOP + L-Glutamate  (cytosol)
   Genes: CCX64347.1

3. L-Valine:2-oxoglutarate aminotransferase, EC 2.6.1.42, 2.6.1.6
   L-Valine + 2-Oxoglutarate ⇌ L-Glutamate + 3-Methyl-2-oxobutanoate  (cytosol)
   Genes: CCX64347.1

4. L-Leucine:2-oxoglutarate aminotransferase, EC 2.6.1.42, 2.6.1.6, 2.6.1.67
   2-Oxoglutarate + L-Leucine ⇌ 4MOP + L-Glutamate  (cytosol)
   Genes: CCX64347.1

5. acetyl-CoA:propanoyl-CoA 2-C-acetyltransferase, EC 2.3.1.16, 2.3.1.9
   Acetyl-CoA + Propionyl-CoA ⇌ 2-Methylacetoacetyl-CoA + CoA  (cytosol)
   Genes: CCX67065.1 or CCX67073.1

Genes: CCX65918.1, CCX64347.1, CCX67065.1, CCX67073.1

Subsystem: Valine, leucine and isoleucine degradation